# Biosynthesis of secondary metabolites - Theobroma cacao (cacao) (part 2 of 6)
KEGG pathway tcc01110
Organism: Theobroma cacao (cacao) (Eukaryotes > Plants > Eudicots > Mallow family)
Derived from the reference map by orthology, which does not show that the pathway is active here.

Phylloquinone biosynthesis, chorismate (+ phytyl-PP) => phylloquinol (module M00932, complete in this genome)
3) 2-Succinyl-5-enolpyruvyl-6-hydroxy-3-cyclohexene-1-carboxylate <=> (1R,6R)-6-Hydroxy-2-succinylcyclohexa-2,4-diene-1-carboxylate. 2-Succinyl-5-enolpyruvyl-6-hydroxy-3-cyclohexene-1-carboxylate <=> (1R,6R)-6-Hydroxy-2-succinylcyclohexa-2,4-diene-1-carboxylate + Pyruvate (R08166, EC 4.2.99.20). Catalysed by isochorismate synthase / 2-succinyl-5-enolpyruvyl-6-hydroxy-3-cyclohexene-1-carboxylate synthase / 2-succinyl-6-hydroxy-2,4-cyclohexadiene-1-carboxylate synthase / o-succinylbenzoate synthase: PHYLLO.
4) (1R,6R)-6-Hydroxy-2-succinylcyclohexa-2,4-diene-1-carboxylate <=> 2-Succinylbenzoate. 2-Succinylbenzoate + H2O <=> (1R,6R)-6-Hydroxy-2-succinylcyclohexa-2,4-diene-1-carboxylate (R04031, EC 4.2.1.113). Catalysed by isochorismate synthase / 2-succinyl-5-enolpyruvyl-6-hydroxy-3-cyclohexene-1-carboxylate synthase / 2-succinyl-6-hydroxy-2,4-cyclohexadiene-1-carboxylate synthase / o-succinylbenzoate synthase: PHYLLO.
5) 2-Succinylbenzoate <=> 2-Succinylbenzoyl-CoA. ATP + 2-Succinylbenzoate + CoA <=> AMP + Diphosphate + 2-Succinylbenzoyl-CoA (R04030, EC 6.2.1.26). Catalysed by o-succinylbenzoate---CoA ligase: AAE14 (18595054).
6) 2-Succinylbenzoyl-CoA <=> 1,4-Dihydroxy-2-naphthoyl-CoA. 2-Succinylbenzoyl-CoA <=> 1,4-Dihydroxy-2-naphthoyl-CoA + H2O (R07263, EC 4.1.3.36). Catalysed by naphthoate synthase: ECHID (18609487).
7) 1,4-Dihydroxy-2-naphthoyl-CoA <=> 1,4-Dihydroxy-2-naphthoate. 1,4-Dihydroxy-2-naphthoyl-CoA + H2O <=> 1,4-Dihydroxy-2-naphthoate + CoA (R07262, EC 3.1.2.28). Catalysed by 1,4-dihydroxy-2-naphthoyl-CoA hydrolase: DHNAT1 (18603787).
8) 1,4-Dihydroxy-2-naphthoate => 2-Carboxy-1,4-naphthoquinone. Reaction R12254. No gene is listed for this step.
9) 2-Carboxy-1,4-naphthoquinone + Phytyl diphosphate <=> 2-Phytyl-1,4-naphthoquinone. Phytyl diphosphate + 2-Carboxy-1,4-naphthoquinone <=> 2-Phytyl-1,4-naphthoquinone + Diphosphate + CO2 (R12255, EC 2.5.1.130). Catalysed by 2-carboxy-1,4-naphthoquinone phytyltransferase: ABC4 (18608257).
10) 2-Phytyl-1,4-naphthoquinone <=> Demethylphylloquinol. 2-Phytyl-1,4-naphthoquinone + NADPH + H+ <=> Demethylphylloquinol + NADP+ (R11061, EC 1.6.5.12). Catalysed by demethylphylloquinone reductase: NDC1 (18611964).
11) Demethylphylloquinol <=> Phylloquinol. Demethylphylloquinol + S-Adenosyl-L-methionine <=> Phylloquinol + S-Adenosyl-L-homocysteine (R04994, EC 2.1.1.329). Catalysed by demethylphylloquinol methyltransferase: MENG (18609512).

Riboflavin biosynthesis, plants and bacteria, GTP => riboflavin/FMN/FAD (module M00125, complete in this genome)
1) GTP <=> 2,5-Diamino-6-(5-phospho-D-ribosylamino)pyrimidin-4(3H)-one. GTP + 4 H2O <=> Formate + 2,5-Diamino-6-(5-phospho-D-ribosylamino)pyrimidin-4(3H)-one + 2 Orthophosphate (R00425, EC 3.5.4.25). Catalysed by 3,4-dihydroxy 2-butanone 4-phosphate synthase / GTP cyclohydrolase II: RIBA3 (18590761), GCH (18608247), LOC18611508 (18611508).
2) 2,5-Diamino-6-(5-phospho-D-ribosylamino)pyrimidin-4(3H)-one <=> 5-Amino-6-(5'-phosphoribosylamino)uracil. 2,5-Diamino-6-(5-phospho-D-ribosylamino)pyrimidin-4(3H)-one + H2O <=> 5-Amino-6-(5'-phosphoribosylamino)uracil + Ammonia (R03459, EC 3.5.4.26). Catalysed by diaminohydroxyphosphoribosylaminopyrimidine deaminase / 5-amino-6-(5-phosphoribosylamino)uracil reductase: 18599320, PYRD (18614149).
3) 5-Amino-6-(5'-phosphoribosylamino)uracil <=> 5-Amino-6-(5'-phospho-D-ribitylamino)uracil. 5-Amino-6-(5'-phospho-D-ribitylamino)uracil + NADP+ <=> 5-Amino-6-(5'-phosphoribosylamino)uracil + NADPH + H+ (R03458, EC 1.1.1.193). Catalysed by diaminohydroxyphosphoribosylaminopyrimidine deaminase / 5-amino-6-(5-phosphoribosylamino)uracil reductase: 18599320, PYRD.
4) 5-Amino-6-(5'-phospho-D-ribitylamino)uracil <=> 5-Amino-6-(1-D-ribitylamino)uracil. 5-Amino-6-(5'-phospho-D-ribitylamino)uracil + H2O <=> 5-Amino-6-(1-D-ribitylamino)uracil + Orthophosphate (R07280, EC 3.1.3.104). Catalysed by FMN hydrolase / 5-amino-6-(5-phospho-D-ribitylamino)uracil phosphatase: FHY1 (18599440); 5-amino-6-(5-phospho-D-ribitylamino)uracil phosphatase: 18599240, 18606519.
5) New starting compound: D-Ribulose 5-phosphate <=> L-3,4-Dihydroxybutan-2-one 4-phosphate. D-Ribulose 5-phosphate <=> L-3,4-Dihydroxybutan-2-one 4-phosphate + Formate (R07281, EC 4.1.99.12). Catalysed by 3,4-dihydroxy 2-butanone 4-phosphate synthase / GTP cyclohydrolase II: RIBA3, GCH, LOC18611508.
6) 5-Amino-6-(1-D-ribitylamino)uracil + L-3,4-Dihydroxybutan-2-one 4-phosphate <=> 6,7-Dimethyl-8-(D-ribityl)lumazine. 5-Amino-6-(1-D-ribitylamino)uracil + L-3,4-Dihydroxybutan-2-one 4-phosphate <=> 6,7-Dimethyl-8-(D-ribityl)lumazine + 2 H2O + Orthophosphate (R04457, EC 2.5.1.78). Catalysed by 6,7-dimethyl-8-ribityllumazine synthase: COS1 (18597394).
7) 6,7-Dimethyl-8-(D-ribityl)lumazine <=> Riboflavin. 2 6,7-Dimethyl-8-(D-ribityl)lumazine <=> Riboflavin + 5-Amino-6-(1-D-ribitylamino)uracil (R00066, EC 2.5.1.9). Catalysed by riboflavin synthase: 18599113.
8) Riboflavin <=> FMN. ATP + Riboflavin <=> ADP + FMN (R00549, EC 2.7.1.26). Catalysed by riboflavin kinase / FMN hydrolase: FMN/FHY (18596952).
9) FMN <=> FAD. ATP + FMN <=> Diphosphate + FAD (R00161, EC 2.7.7.2). Catalysed by FAD synthetase: 18608453.

C5 isoprenoid biosynthesis, non-mevalonate pathway (module M00096, complete in this genome)
1) D-Glyceraldehyde 3-phosphate + Pyruvate <=> 1-Deoxy-D-xylulose 5-phosphate. Pyruvate + D-Glyceraldehyde 3-phosphate <=> 1-Deoxy-D-xylulose 5-phosphate + CO2 (R05636, EC 2.2.1.7). Catalysed by 1-deoxy-D-xylulose-5-phosphate synthase: DXPS3 (18588973), 18589187, 18603409, 18611441, 18611442.
2) 1-Deoxy-D-xylulose 5-phosphate <=> 2-C-Methyl-D-erythritol 4-phosphate. 2-C-Methyl-D-erythritol 4-phosphate + NADP+ <=> 1-Deoxy-D-xylulose 5-phosphate + NADPH + H+ (R05688, EC 1.1.1.267). Catalysed by 1-deoxy-D-xylulose-5-phosphate reductoisomerase: DXR (18603909).
3) 2-C-Methyl-D-erythritol 4-phosphate <=> 4-(Cytidine 5'-diphospho)-2-C-methyl-D-erythritol. 2-C-Methyl-D-erythritol 4-phosphate + CTP <=> 4-(Cytidine 5'-diphospho)-2-C-methyl-D-erythritol + Diphosphate (R05633, EC 2.7.7.60). Catalysed by 2-C-methyl-D-erythritol 4-phosphate cytidylyltransferase: ISPD (18595667).
4) 4-(Cytidine 5'-diphospho)-2-C-methyl-D-erythritol <=> 2-Phospho-4-(cytidine 5'-diphospho)-2-C-methyl-D-erythritol. 4-(Cytidine 5'-diphospho)-2-C-methyl-D-erythritol + ATP <=> 2-Phospho-4-(cytidine 5'-diphospho)-2-C-methyl-D-erythritol + ADP (R05634, EC 2.7.1.148). Catalysed by 4-diphosphocytidyl-2-C-methyl-D-erythritol kinase: CDPMEK (18590007).
5) 2-Phospho-4-(cytidine 5'-diphospho)-2-C-methyl-D-erythritol <=> 2-C-Methyl-D-erythritol 2,4-cyclodiphosphate. 2-Phospho-4-(cytidine 5'-diphospho)-2-C-methyl-D-erythritol <=> 2-C-Methyl-D-erythritol 2,4-cyclodiphosphate + CMP (R05637, EC 4.6.1.12). Catalysed by 2-C-methyl-D-erythritol 2,4-cyclodiphosphate synthase: ISPF (18606591).
6) 2-C-Methyl-D-erythritol 2,4-cyclodiphosphate <=> 1-Hydroxy-2-methyl-2-butenyl 4-diphosphate. 2-C-Methyl-D-erythritol 2,4-cyclodiphosphate + 2 Reduced ferredoxin <=> 1-Hydroxy-2-methyl-2-butenyl 4-diphosphate + H2O + 2 Oxidized ferredoxin (R08689, EC 1.17.7.1). Catalysed by (E)-4-hydroxy-3-methylbut-2-enyl-diphosphate synthase: HDS (18590867). Alternatively: 1-Hydroxy-2-methyl-2-butenyl 4-diphosphate + H2O + Oxidized flavodoxin <=> 2-C-Methyl-D-erythritol 2,4-cyclodiphosphate + Reduced flavodoxin (R10859, EC 1.17.7.3). Catalysed by (E)-4-hydroxy-3-methylbut-2-enyl-diphosphate synthase: HDS.
7) 1-Hydroxy-2-methyl-2-butenyl 4-diphosphate <=> Isopentenyl diphosphate. 1-Hydroxy-2-methyl-2-butenyl 4-diphosphate + 2 Reduced ferredoxin + 2 H+ <=> Isopentenyl diphosphate + 2 Oxidized ferredoxin + H2O (R05884, EC 1.17.7.4). Catalysed by 4-hydroxy-3-methylbut-2-en-1-yl diphosphate reductase: HDR (18608131).
8) Isopentenyl diphosphate <=> Dimethylallyl diphosphate (R01123, EC 5.3.3.2). Catalysed by isopentenyl-diphosphate Delta-isomerase: IPP2 (18599322).

Lysine biosynthesis, DAP aminotransferase pathway, aspartate => lysine (module M00527, complete in this genome)
1) L-Aspartate <=> 4-Phospho-L-aspartate. ATP + L-Aspartate <=> ADP + 4-Phospho-L-aspartate (R00480, EC 2.7.2.4). Catalysed by aspartate kinase: CARAB-AK-LYS (18601121), AK-LYS1 (18608852); bifunctional aspartokinase / homoserine dehydrogenase 1: LOC18592903 (18592903).
2) 4-Phospho-L-aspartate <=> L-Aspartate 4-semialdehyde. L-Aspartate 4-semialdehyde + Orthophosphate + NADP+ <=> 4-Phospho-L-aspartate + NADPH + H+ (R02291, EC 1.2.1.11). Catalysed by aspartate-semialdehyde dehydrogenase: 18610051.
3) L-Aspartate 4-semialdehyde <=> (2S,4S)-4-Hydroxy-2,3,4,5-tetrahydrodipicolinate. L-Aspartate 4-semialdehyde + Pyruvate <=> (2S,4S)-4-Hydroxy-2,3,4,5-tetrahydrodipicolinate + H2O (R10147, EC 4.3.3.7). Catalysed by 4-hydroxy-tetrahydrodipicolinate synthase: DHDPS2 (18614282).
4) (2S,4S)-4-Hydroxy-2,3,4,5-tetrahydrodipicolinate <=> 2,3,4,5-Tetrahydrodipicolinate. 2,3,4,5-Tetrahydrodipicolinate + NAD+ + H2O <=> (2S,4S)-4-Hydroxy-2,3,4,5-tetrahydrodipicolinate + NADH + H+ (R04198, EC 1.17.1.8). Catalysed by 4-hydroxy-tetrahydrodipicolinate reductase: LOC18599118 (18599118), LOC18611721 (18611721). Alternatively: 2,3,4,5-Tetrahydrodipicolinate + NADP+ + H2O <=> (2S,4S)-4-Hydroxy-2,3,4,5-tetrahydrodipicolinate + NADPH + H+ (R04199, EC 1.17.1.8). Catalysed by 4-hydroxy-tetrahydrodipicolinate reductase: LOC18599118, LOC18611721.
5) 2,3,4,5-Tetrahydrodipicolinate <=> LL-2,6-Diaminoheptanedioate. LL-2,6-Diaminoheptanedioate + 2-Oxoglutarate <=> 2,3,4,5-Tetrahydrodipicolinate + L-Glutamate + H2O (R07613, EC 2.6.1.83). Catalysed by LL-diaminopimelate aminotransferase: 18592224, AGD2 (18607295), 18608332.
6) LL-2,6-Diaminoheptanedioate <=> meso-2,6-Diaminoheptanedioate (R02735, EC 5.1.1.7). Catalysed by diaminopimelate epimerase: 18597822.
7) meso-2,6-Diaminoheptanedioate <=> L-Lysine. meso-2,6-Diaminoheptanedioate <=> L-Lysine + CO2 (R00451, EC 4.1.1.20). Catalysed by diaminopimelate decarboxylase: 18607741.

Ascorbate biosynthesis, plants, fructose-6P => ascorbate (module M00114, complete in this genome)
1) D-Fructose 6-phosphate <=> D-Mannose 6-phosphate. D-Mannose 6-phosphate <=> D-Fructose 6-phosphate (R00772, EC 5.3.1.8). Catalysed by mannose-6-phosphate isomerase: DIN9 (18602044).
2) D-Mannose 6-phosphate <=> D-Mannose 1-phosphate (R01818, EC 5.4.2.8). Catalysed by phosphomannomutase: PMM (18614181).
3) D-Mannose 1-phosphate <=> GDP-mannose. GTP + D-Mannose 1-phosphate <=> Diphosphate + GDP-mannose (R00885, EC 2.7.7.13). Catalysed by mannose-1-phosphate guanylyltransferase: 18586025, 18597695, 18601343, 18603824.
4) GDP-mannose <=> GDP-L-galactose (R00889, EC 5.1.3.18). Catalysed by GDP-D-mannose 3', 5'-epimerase: GME (18600196).
5) GDP-L-galactose <=> beta-L-Galactose 1-phosphate. GDP-L-galactose + D-Mannose 1-phosphate <=> beta-L-Galactose 1-phosphate + GDP-mannose (R07678, EC 2.7.7.69). Catalysed by GDP-L-galactose phosphorylase: VTC5 (18593449), 18601891.
6) beta-L-Galactose 1-phosphate <=> L-Galactose. beta-L-Galactose 1-phosphate + H2O <=> L-Galactose + Orthophosphate (R07674, EC 3.1.3.93). Catalysed by inositol-phosphate phosphatase / L-galactose 1-phosphate phosphatase: VTC4 (18597288); inositol-phosphate phosphatase / L-galactose 1-phosphate phosphatase / histidinol-phosphatase: IMPL2.
7) L-Galactose <=> L-Galactono-1,4-lactone. L-Galactose + NAD+ <=> L-Galactono-1,4-lactone + NADH + H+ (R07675, EC 1.1.1.316). Catalysed by L-galactose dehydrogenase: 18607308.
8) L-Galactono-1,4-lactone <=> Ascorbate. L-Galactono-1,4-lactone + 2 Ferricytochrome c <=> Ascorbate + 2 Ferrocytochrome c + 2 H+ (R00640, EC 1.3.2.3). Catalysed by L-galactono-1,4-lactone dehydrogenase: GLDH (18598808).

Gibberellin A12 biosynthesis, plants, GAPP => GA12 (module M00927, complete in this genome)
1) Geranylgeranyl diphosphate <=> ent-Copalyl diphosphate (R02068, EC 5.5.1.13). Catalysed by ent-copalyl diphosphate synthase: GA1 (18613340).
2) ent-Copalyl diphosphate <=> ent-Kaurene. ent-Copalyl diphosphate <=> ent-Kaurene + Diphosphate (R05092, EC 4.2.3.19). Catalysed by ent-kaurene synthase: GA2 (18594964).
3) ent-Kaurene <=> Kaur-16-en-18-ol. ent-Kaurene + [Reduced NADPH---hemoprotein reductase] + Oxygen <=> Kaur-16-en-18-ol + [Oxidized NADPH---hemoprotein reductase] + H2O (R06291, EC 1.14.14.86). Catalysed by ent-kaurene oxidase: GA3 (18591283).
4) Kaur-16-en-18-ol <=> Kaur-16-en-18-al. Kaur-16-en-18-ol + [Reduced NADPH---hemoprotein reductase] + Oxygen <=> Kaur-16-en-18-al + [Oxidized NADPH---hemoprotein reductase] + 2 H2O (R06292, EC 1.14.14.86). Catalysed by ent-kaurene oxidase: GA3.
5) Kaur-16-en-18-al <=> Kaur-16-en-18-oic acid. Kaur-16-en-18-al + [Reduced NADPH---hemoprotein reductase] + Oxygen <=> Kaur-16-en-18-oic acid + [Oxidized NADPH---hemoprotein reductase] + H2O (R06293, EC 1.14.14.86). Catalysed by ent-kaurene oxidase: GA3.
6) Kaur-16-en-18-oic acid <=> ent-7alpha-Hydroxykaur-16-en-19-oic acid. Kaur-16-en-18-oic acid + [Reduced NADPH---hemoprotein reductase] + Oxygen <=> ent-7alpha-Hydroxykaur-16-en-19-oic acid + [Oxidized NADPH---hemoprotein reductase] + H2O (R06294, EC 1.14.14.107). Catalysed by ent-kaurenoic acid monooxygenase: 18585699, 18606079, 18606081, 18606329.
7) ent-7alpha-Hydroxykaur-16-en-19-oic acid <=> Gibberellin A12 aldehyde. ent-7alpha-Hydroxykaur-16-en-19-oic acid + [Reduced NADPH---hemoprotein reductase] + Oxygen <=> Gibberellin A12 aldehyde + [Oxidized NADPH---hemoprotein reductase] + 2 H2O (R06295, EC 1.14.14.107). Catalysed by ent-kaurenoic acid monooxygenase: 18585699, 18606079, 18606081, 18606329.
8) Gibberellin A12 aldehyde <=> Gibberellin A12. Gibberellin A12 aldehyde + [Reduced NADPH---hemoprotein reductase] + Oxygen <=> Gibberellin A12 + [Oxidized NADPH---hemoprotein reductase] + H2O (R06297, EC 1.14.14.107). Catalysed by ent-kaurenoic acid monooxygenase: 18585699, 18606079, 18606081, 18606329.

Gibberellin A4/A1 biosynthesis, plants, GA12/GA53 => GA4/GA1 (module M00928, complete in this genome)
1) Gibberellin A12 <=> Gibberellin A15 open lactone. Gibberellin A12 + 2-Oxoglutarate + Oxygen <=> Gibberellin A15 open lactone + Succinate + CO2 (R06322, EC 1.14.11.12). Catalysed by gibberellin-44 dioxygenase: 18592444, GA20OX2 (18605457), 18611901, 18614254.
2) Gibberellin A15 open lactone <=> Gibberellin A24. Gibberellin A15 open lactone + 2-Oxoglutarate + Oxygen <=> Gibberellin A24 + Succinate + CO2 + H2O (R06323, EC 1.14.11.12). Catalysed by gibberellin-44 dioxygenase: 18592444, GA20OX2, 18611901, 18614254.
3) Gibberellin A24 <=> Gibberellin A9. Gibberellin A24 <=> Gibberellin A9 + CO2 (R06326, EC 1.14.11.12). Catalysed by gibberellin-44 dioxygenase: 18592444, GA20OX2, 18611901, 18614254.
4) Gibberellin A9 <=> Gibberellin A4. Gibberellin A9 + 2-Oxoglutarate + Oxygen <=> Gibberellin A4 + Succinate + CO2 (R06336, EC 1.14.11.15). Catalysed by gibberellin 3beta-dioxygenase: GA3OX3 (18588669), 18588944, 18595845.
5) New starting compound: Gibberellin A53 <=> Gibberellin A44 diacid. Gibberellin A53 + 2-Oxoglutarate + Oxygen <=> Gibberellin A44 diacid + Succinate + CO2 (R05097, EC 1.14.11.12). Catalysed by gibberellin-44 dioxygenase: 18592444, GA20OX2, 18611901, 18614254.
6) Gibberellin A44 diacid <=> Gibberellin A19. Gibberellin A44 diacid + 2-Oxoglutarate + Oxygen <=> Gibberellin A19 + Succinate + CO2 + H2O (R03806, EC 1.14.11.12). Catalysed by gibberellin-44 dioxygenase: 18592444, GA20OX2, 18611901, 18614254.
7) Gibberellin A19 <=> Gibberellin A20. Gibberellin A19 + 2 2-Oxoglutarate + 2 Oxygen <=> Gibberellin A20 + 3 CO2 + 2 Succinate + H2O (R03807, EC 1.14.11.12). Catalysed by gibberellin-44 dioxygenase: 18592444, GA20OX2, 18611901, 18614254.
8) Gibberellin A20 <=> Gibberellin A1. Gibberellin A20 + 2-Oxoglutarate + Oxygen <=> Gibberellin A1 + Succinate + CO2 (R03009, EC 1.14.11.15). Catalysed by gibberellin 3beta-dioxygenase: GA3OX3, 18588944, 18595845.

Shikimate pathway, phosphoenolpyruvate + erythrose-4P => chorismate (module M00022, complete in this genome)
1) Phosphoenolpyruvate + D-Erythrose 4-phosphate <=> 2-Dehydro-3-deoxy-D-arabino-heptonate 7-phosphate. Phosphoenolpyruvate + D-Erythrose 4-phosphate + H2O <=> 2-Dehydro-3-deoxy-D-arabino-heptonate 7-phosphate + Orthophosphate (R01826, EC 2.5.1.54). Catalysed by 3-deoxy-7-phosphoheptulonate synthase: 18592127, 18606149, 18608260, 18611532.
2) 2-Dehydro-3-deoxy-D-arabino-heptonate 7-phosphate <=> 3-Dehydroquinate. 2-Dehydro-3-deoxy-D-arabino-heptonate 7-phosphate <=> 3-Dehydroquinate + Orthophosphate (R03083, EC 4.2.3.4). Catalysed by 3-dehydroquinate synthase: 18610735.
3) 3-Dehydroquinate <=> 3-Dehydroshikimate. 3-Dehydroquinate <=> 3-Dehydroshikimate + H2O (R03084, EC 4.2.1.10). Catalysed by 3-dehydroquinate dehydratase / shikimate dehydrogenase: 18599875, 18599879, 18603419.
4) 3-Dehydroshikimate <=> Shikimate. Shikimate + NADP+ <=> 3-Dehydroshikimate + NADPH + H+ (R02413, EC 1.1.1.25). Catalysed by 3-dehydroquinate dehydratase / shikimate dehydrogenase: 18599875, 18599879, 18603419.
5) Shikimate <=> Shikimate 3-phosphate. ATP + Shikimate <=> ADP + Shikimate 3-phosphate (R02412, EC 2.7.1.71). Catalysed by shikimate kinase: 18611676.
6) Shikimate 3-phosphate <=> 5-O-(1-Carboxyvinyl)-3-phosphoshikimate. Phosphoenolpyruvate + Shikimate 3-phosphate <=> Orthophosphate + 5-O-(1-Carboxyvinyl)-3-phosphoshikimate (R03460, EC 2.5.1.19). Catalysed by 3-phosphoshikimate 1-carboxyvinyltransferase: 18614319.
7) 5-O-(1-Carboxyvinyl)-3-phosphoshikimate <=> Chorismate. 5-O-(1-Carboxyvinyl)-3-phosphoshikimate <=> Chorismate + Orthophosphate (R01714, EC 4.2.3.5). Catalysed by chorismate synthase: EMB1144 (18586384).

Castasterone biosynthesis, plants, campesterol => castasterone (module M00371, complete in this genome)
1) Campesterol <=> 22alpha-Hydroxy-campesterol. Campesterol + Oxygen + [Reduced NADPH---hemoprotein reductase] <=> 22alpha-Hydroxy-campesterol + [Oxidized NADPH---hemoprotein reductase] + H2O (R07445, EC 1.14.14.178). Catalysed by steroid 22S-hydroxylase: DWF4 (18610945); steroid 22S-hydroxylase: CYP724A1 (18600875), 18612531.
2) 22alpha-Hydroxy-campesterol <=> (22S)-22-Hydroxycampest-4-en-3-one. 22alpha-Hydroxy-campesterol + [Reduced NADPH---hemoprotein reductase] + Oxygen <=> (22S)-22-Hydroxycampest-4-en-3-one + [Oxidized NADPH---hemoprotein reductase] + 2 H2O (R07446, EC 1.14.19.79). Catalysed by 3beta,22alpha-dihydroxysteroid 3-dehydrogenase: CPD (18585886).
3) (22S)-22-Hydroxycampest-4-en-3-one <=> 22alpha-Hydroxy-5alpha-campestan-3-one. (22S)-22-Hydroxycampest-4-en-3-one + NADPH + H+ <=> 22alpha-Hydroxy-5alpha-campestan-3-one + NADP+ (R07447, EC 1.3.1.22). Catalysed by steroid 5-alpha-reductase: DET2 (18597607).
4) 22alpha-Hydroxy-5alpha-campestan-3-one <=> 3-Dehydro-6-deoxoteasterone. 22alpha-Hydroxy-5alpha-campestan-3-one + [Reduced NADPH---hemoprotein reductase] + Oxygen <=> 3-Dehydro-6-deoxoteasterone + [Oxidized NADPH---hemoprotein reductase] + H2O (R07791, EC 1.14.14.147). Catalysed by 3-epi-6-deoxocathasterone 23-monooxygenase: ROT3 (18610843); 3-epi-6-deoxocathasterone 23-monooxygenase: CYP90D1 (18596114).
5) 3-Dehydro-6-deoxoteasterone => 6-Deoxotyphasterol. Reaction R07473. No gene is listed for this step.
6) 6-Deoxotyphasterol <=> 6-Deoxocastasterone. 6-Deoxotyphasterol + NADPH + H+ + Oxygen <=> 6-Deoxocastasterone + NADP+ + H2O (R07474, EC 1.14.-.-). Catalysed by typhasterol/6-deoxotyphasterol 2alpha-hydroxylase: 18596233.
7) 6-Deoxocastasterone <=> 6alpha-Hydroxycastasterone. 6-Deoxocastasterone + Oxygen + [Reduced NADPH---hemoprotein reductase] <=> 6alpha-Hydroxycastasterone + H2O + [Oxidized NADPH---hemoprotein reductase] (R07450, EC 1.14.14.179). Catalysed by brassinosteroid 6-oxygenase: BR6OX2 (18601740), 18610219.
8) 6alpha-Hydroxycastasterone <=> Castasterone. 6alpha-Hydroxycastasterone + Oxygen + [Reduced NADPH---hemoprotein reductase] <=> Castasterone + 2 H2O + [Oxidized NADPH---hemoprotein reductase] (R07451, EC 1.14.14.179). Catalysed by brassinosteroid 6-oxygenase: BR6OX2, 18610219.

C5 isoprenoid biosynthesis, mevalonate pathway (module M00095, complete in this genome)
1) Acetyl-CoA <=> Acetoacetyl-CoA. 2 Acetyl-CoA <=> CoA + Acetoacetyl-CoA (R00238, EC 2.3.1.16, 2.3.1.9). Catalysed by acetyl-CoA C-acetyltransferase: AACT1 (18597350), 18612494; acetyl-CoA acyltransferase 1: PKT4, KAT5.
2) Acetoacetyl-CoA + Acetyl-CoA <=> (S)-3-Hydroxy-3-methylglutaryl-CoA. (S)-3-Hydroxy-3-methylglutaryl-CoA + CoA <=> Acetyl-CoA + H2O + Acetoacetyl-CoA (R01978, EC 2.3.3.10). Catalysed by hydroxymethylglutaryl-CoA synthase: 18605470, HMGS (18606438).
3) (S)-3-Hydroxy-3-methylglutaryl-CoA <=> (R)-Mevalonate. (R)-Mevalonate + CoA + 2 NADP+ <=> (S)-3-Hydroxy-3-methylglutaryl-CoA + 2 NADPH + 2 H+ (R02082, EC 1.1.1.34). Catalysed by hydroxymethylglutaryl-CoA reductase (NADPH): HMG1 (18592079), 18608389, 18610613.
4) (R)-Mevalonate <=> (R)-5-Phosphomevalonate. ATP + (R)-Mevalonate <=> ADP + (R)-5-Phosphomevalonate (R02245, EC 2.7.1.36). Catalysed by mevalonate kinase: MK (18600399).
5) (R)-5-Phosphomevalonate <=> (R)-5-Diphosphomevalonate. ATP + (R)-5-Phosphomevalonate <=> ADP + (R)-5-Diphosphomevalonate (R03245, EC 2.7.4.2). Catalysed by phosphomevalonate kinase: 18606835.
6) (R)-5-Diphosphomevalonate <=> Isopentenyl diphosphate. ATP + (R)-5-Diphosphomevalonate <=> ADP + Orthophosphate + Isopentenyl diphosphate + CO2 (R01121, EC 4.1.1.33). Catalysed by diphosphomevalonate decarboxylase: 18586727.
7) Isopentenyl diphosphate <=> Dimethylallyl diphosphate. Reaction R01123 (IPP2), as in step 8 of module M00096.

Tryptophan biosynthesis, chorismate => tryptophan (module M00023, complete in this genome)
1) Chorismate <=> Anthranilate. Chorismate + Ammonia <=> Anthranilate + Pyruvate + H2O (R00985, EC 4.1.3.27). Catalysed by anthranilate synthase component I: ASA1 (18585910), ASA2 (18590519); anthranilate synthase component II: 18610003. Alternatively: Chorismate + L-Glutamine <=> Anthranilate + Pyruvate + L-Glutamate (R00986, EC 4.1.3.27). Catalysed by anthranilate synthase component I: ASA1, ASA2; anthranilate synthase component II: 18610003.
2) Anthranilate <=> N-(5-Phospho-D-ribosyl)anthranilate. N-(5-Phospho-D-ribosyl)anthranilate + Diphosphate <=> Anthranilate + 5-Phospho-alpha-D-ribose 1-diphosphate (R01073, EC 2.4.2.18). Catalysed by anthranilate phosphoribosyltransferase: 18603931.
3) N-(5-Phospho-D-ribosyl)anthranilate <=> 1-(2-Carboxyphenylamino)-1-deoxy-D-ribulose 5-phosphate (R03509, EC 5.3.1.24). Catalysed by phosphoribosylanthranilate isomerase: 18585842.
4) 1-(2-Carboxyphenylamino)-1-deoxy-D-ribulose 5-phosphate <=> Indoleglycerol phosphate. 1-(2-Carboxyphenylamino)-1-deoxy-D-ribulose 5-phosphate <=> Indoleglycerol phosphate + CO2 + H2O (R03508, EC 4.1.1.48). Catalysed by indole-3-glycerol phosphate synthase: 18612498, 18612499.
5) Indoleglycerol phosphate <=> L-Tryptophan. L-Serine + Indoleglycerol phosphate <=> L-Tryptophan + D-Glyceraldehyde 3-phosphate + H2O (R02722, EC 4.2.1.20). Catalysed by tryptophan synthase alpha chain: 18613241; tryptophan synthase beta chain: 18593590, 18597108; tryptophan synthase beta chain: TSBTYPE2 (18602150).

Glyoxylate cycle (module M00012, complete in this genome)
1) Acetyl-CoA + Oxaloacetate <=> Citrate. Citrate + CoA <=> Acetyl-CoA + H2O + Oxaloacetate (R00351, EC 2.3.3.1). Catalysed by citrate synthase: 18612123, ATCS (18614684).
2) Citrate <=> cis-Aconitate. Citrate <=> cis-Aconitate + H2O (R01325, EC 4.2.1.3). Catalysed by aconitate hydratase: 18593492, 18593495, 18610098, 18610706.
3) cis-Aconitate <=> Isocitrate. Isocitrate <=> cis-Aconitate + H2O (R01900, EC 4.2.1.3). Catalysed by aconitate hydratase: 18593492, 18593495, 18610098, 18610706.
4) Isocitrate <=> Glyoxylate. Isocitrate <=> Succinate + Glyoxylate (R00479, EC 4.1.3.1). Catalysed by isocitrate/methylisocitrate lyase: ICL (18610079).
5) Acetyl-CoA + Glyoxylate <=> (S)-Malate. (S)-Malate + CoA <=> Acetyl-CoA + H2O + Glyoxylate (R00472, EC 2.3.3.9). Catalysed by malate synthase: MLS (18605063).
6) (S)-Malate <=> Oxaloacetate. (S)-Malate + NAD+ <=> Oxaloacetate + NADH + H+ (R00342, EC 1.1.1.37). Catalysed by malate dehydrogenase: 18603218, 18614398; malate dehydrogenase: MMDH1 (18594136), 18596725, MDH (18604702), 18607305, PMDH1 (18611372).

Threonine biosynthesis, aspartate => homoserine => threonine (module M00018, complete in this genome)
1) L-Aspartate <=> 4-Phospho-L-aspartate. Reaction R00480 (CARAB-AK-LYS, AK-LYS1, LOC18592903), as in step 1 of module M00527.
2) 4-Phospho-L-aspartate <=> L-Aspartate 4-semialdehyde. Reaction R02291 (18610051), as in step 2 of module M00527.
3) L-Aspartate 4-semialdehyde <=> L-Homoserine. L-Homoserine + NAD+ <=> L-Aspartate 4-semialdehyde + NADH + H+ (R01773, EC 1.1.1.3). Catalysed by bifunctional aspartokinase / homoserine dehydrogenase 1: LOC18592903. Alternatively: L-Homoserine + NADP+ <=> L-Aspartate 4-semialdehyde + NADPH + H+ (R01775, EC 1.1.1.3). Catalysed by bifunctional aspartokinase / homoserine dehydrogenase 1: LOC18592903.
4) L-Homoserine <=> O-Phospho-L-homoserine. ATP + L-Homoserine <=> ADP + O-Phospho-L-homoserine (R01771, EC 2.7.1.39). Catalysed by homoserine kinase: HSK (18608368).
5) O-Phospho-L-homoserine <=> L-Threonine. O-Phospho-L-homoserine + H2O <=> L-Threonine + Orthophosphate (R01466, EC 4.2.3.1). Catalysed by threonine synthase: MTO2 (18588333), 18596187.

Flavanone biosynthesis, phenylalanine => naringenin (module M00137, complete in this genome)
1) L-Phenylalanine <=> trans-Cinnamate. Reaction R00697 (18586419, 18590901, PAL1), as in step 1 of module M00039.
2) trans-Cinnamate <=> 4-Coumarate. Reaction R02253 (18587499, 18589488, C4H), as in step 2 of module M00039.
3) 4-Coumarate <=> p-Coumaroyl-CoA. Reaction R01616 (18589246, 18590950, 18596332, 18598026, 18599509, 18600949, 18605066, 18606860, ACOS5), as in step 4 of module M00039.
4) p-Coumaroyl-CoA <=> Naringenin chalcone. p-Coumaroyl-CoA + 3 Malonyl-CoA <=> Naringenin chalcone + 4 CoA + 3 CO2 (R01613, EC 2.3.1.74). Catalysed by chalcone synthase: 18592508, 18598875, TT4 (18601149), 18602780.
5) Naringenin chalcone <=> Naringenin. Naringenin <=> Naringenin chalcone (R02446, EC 5.5.1.6). Catalysed by chalcone isomerase: 18586269, 18586274, CHIL (18587472).

Abscisic acid biosynthesis, plants, 9'-cis-neoxanthin/9-cis-violaxanthin => abscisic acid (module M00372, complete in this genome)
1) 9'-cis-Neoxanthin <=> Xanthoxin. 9'-cis-Neoxanthin + Oxygen <=> Xanthoxin + C25-Allenic-apo-aldehyde (R06952, EC 1.13.11.51). Catalysed by 9-cis-epoxycarotenoid dioxygenase: 18590174, 18590176, NCED3 (18594534), 18595603, NCED5 (18596487), NCED6 (18602784), 18606899, 18606900, 18606908.
2) New starting compound: 9-cis-Violaxanthin <=> Xanthoxin. 9-cis-Violaxanthin + Oxygen <=> Xanthoxin + C25-Epoxy-apo-aldehyde (R06953, EC 1.13.11.51). Catalysed by 9-cis-epoxycarotenoid dioxygenase: 18590174, 18590176, NCED3, 18595603, NCED5, NCED6, 18606899, 18606900, 18606908.
3) Xanthoxin <=> Abscisic aldehyde. Xanthoxin + NAD+ <=> Abscisic aldehyde + NADH + H+ (R06954, EC 1.1.1.288). Catalysed by xanthoxin dehydrogenase: ABA2 (18585758).
4) Abscisic aldehyde <=> Abscisate. Abscisic aldehyde + H2O + Oxygen <=> Abscisate + Hydrogen peroxide (R06957, EC 1.2.3.14). Catalysed by abscisic-aldehyde oxidase: 18590149, 18590150, 18590152, 18590153.

Leucine biosynthesis, 2-oxoisovalerate => 2-oxoisocaproate (module M00432, complete in this genome)
1) 3-Methyl-2-oxobutanoic acid + Acetyl-CoA <=> alpha-Isopropylmalate. alpha-Isopropylmalate + CoA <=> Acetyl-CoA + 3-Methyl-2-oxobutanoic acid + H2O (R01213, EC 2.3.3.13). Catalysed by 2-isopropylmalate synthase: 18602534.
2) alpha-Isopropylmalate <=> (2R,3S)-3-Isopropylmalate. alpha-Isopropylmalate <=> 2-Isopropylmaleate + H2O (R03968, EC 4.2.1.33). Catalysed by 3-isopropylmalate/(R)-2-methylmalate dehydratase large subunit: 18603322, 18603323; 3-isopropylmalate/(R)-2-methylmalate dehydratase small subunit: 18608410. Then: (2R,3S)-3-Isopropylmalate <=> 2-Isopropylmaleate + H2O (R04001, EC 4.2.1.33). Catalysed by 3-isopropylmalate/(R)-2-methylmalate dehydratase large subunit: 18603322, 18603323; 3-isopropylmalate/(R)-2-methylmalate dehydratase small subunit: 18608410.
3) (2R,3S)-3-Isopropylmalate => 4-Methyl-2-oxopentanoate. (2R,3S)-3-Isopropylmalate + NAD+ <=> (2S)-2-Isopropyl-3-oxosuccinate + NADH + H+ (R04426, EC 1.1.1.85). Catalysed by 3-isopropylmalate dehydrogenase: 18595372. Then: 4-Methyl-2-oxopentanoate + CO2 <=> (2S)-2-Isopropyl-3-oxosuccinate (R01652). Non-enzymatic.

Melatonin biosynthesis, plants, tryptophan => serotonin => melatonin (module M00936, complete in this genome)
1) L-Tryptophan <=> Tryptamine. L-Tryptophan <=> Tryptamine + CO2 (R00685, EC 4.1.1.105, 4.1.1.28). Catalysed by aromatic-L-amino-acid/L-tryptophan decarboxylase: 18599967, 18599968, 18607061, 18607063, 18608593, AAS (18613049).
2) Tryptamine <=> Serotonin. Tryptamine + [Reduced NADPH---hemoprotein reductase] + Oxygen <=> Serotonin + [Oxidized NADPH---hemoprotein reductase] + H2O (R12659, EC 1.14.14.186). Catalysed by tryptamine 5-hydroxylase: 18609663.
3) Serotonin <=> N-Acetylserotonin. Acetyl-CoA + Serotonin <=> CoA + N-Acetylserotonin (R02911, EC 2.3.1.87). Catalysed by aralkylamine N-acetyltransferase: NSI (18602183), 18610130.
4) N-Acetylserotonin <=> Melatonin. S-Adenosyl-L-methionine + N-Acetylserotonin <=> S-Adenosyl-L-homocysteine + Melatonin (R03130, EC 2.1.1.4). Catalysed by caffeic acid 3-O-methyltransferase / acetylserotonin O-methyltransferase / flavone 3'-O-methyltransferase: 108661886, 108663133, 18507240, 18587033, 18589881, 18589884, 18592353, 18599823, 18599828, 18601594, OMT1, 18605934; acetylserotonin O-methyltransferase, plant: 18596771, 18596772, 18607475, 18608674, 18608675.

Lutein biosynthesis, plants, lycopene => lutein (module M01040, complete in this genome)
1) Lycopene <=> delta-Carotene (R06963, EC 5.5.1.18). Catalysed by lycopene epsilon-cyclase: LUT2 (18588358).
2) delta-Carotene <=> alpha-Carotene (R06962, EC 5.5.1.19). Catalysed by lycopene beta-cyclase: LYC (18598805).
3) alpha-Carotene <=> Zeinoxanthin. alpha-Carotene + 2 Reduced ferredoxin + H+ + Oxygen <=> Zeinoxanthin + 2 Oxidized ferredoxin + H2O (R07530, EC 1.14.15.24, 1.14.-.-). Catalysed by beta-carotene 3-hydroxylase: 18605629, 18606579; beta-ring hydroxylase: CYP97A3 (18599410).
4) Zeinoxanthin <=> Lutein. Zeinoxanthin + [Reduced NADPH---hemoprotein reductase] + Oxygen <=> Lutein + [Oxidized NADPH---hemoprotein reductase] + H2O (R07531, EC 1.14.14.158). Catalysed by carotenoid epsilon hydroxylase: LUT1 (18598092).

Xanthophyll cycle (module M01046, complete in this genome)
1) Violaxanthin <=> Antheraxanthin. Violaxanthin + Ascorbate <=> Antheraxanthin + Dehydroascorbate + H2O (R07178, EC 1.23.5.1). Catalysed by violaxanthin de-epoxidase: NPQ1 (18599962).
2) Antheraxanthin <=> Zeaxanthin. Antheraxanthin + Ascorbate <=> Zeaxanthin + Dehydroascorbate + H2O (R07179, EC 1.23.5.1). Catalysed by violaxanthin de-epoxidase: NPQ1.
3) Zeaxanthin <=> Antheraxanthin. Zeaxanthin + 2 Reduced ferredoxin + 2 H+ + Oxygen <=> Antheraxanthin + 2 Oxidized ferredoxin + H2O (R06946, EC 1.14.15.21). Catalysed by zeaxanthin epoxidase: ABA1 (18611131).
4) Antheraxanthin <=> Violaxanthin. Antheraxanthin + 2 Reduced ferredoxin + 2 H+ + Oxygen <=> Violaxanthin + 2 Oxidized ferredoxin + H2O (R06947, EC 1.14.15.21). Catalysed by zeaxanthin epoxidase: ABA1.
